S. cerevisiae genome-scale model (desmondlun/MOST): Branched chain amino acid metabolism (valine, leucine, and isoleucine)
Organism: an organism or community that the file does not name
15 reactions.

reaction | equation | compartment | EC | gene rule | PMID
Branched-chain-amino-acid aminotransferase, mitochondrial | (2S)-2-isopropyl-3-oxosuccinate + glutamate ⇌ 2-oxoglutarate + L-leucine | mitochondria | 2.6.1.42 | - | -
Branched-chain-amino-acid aminotransferase, mitochondrial | 3-methyl-2-oxobutanoate + glutamate ⇌ 2-oxoglutarate + L-isoleucine | mitochondria | 2.6.1.42 | - | -
Branched-chain-amino-acid aminotransferase, cytosolic | 3-methyl-2-oxobutanoate + L-glutamate ⇌ 2-oxoglutarate + L-isoleucine | cytosol | 2.6.1.42 | - | -
Branched-chain-amino-acid aminotransferase, cytosolic | 3-methyl-2-oxobutanoate + L-glutamate ⇌ 2-oxoglutarate + L-valine | cytosol | 2.6.1.42 | - | -
Branched-chain-amino-acid aminotransferase, cytosolic | (2S)-2-isopropyl-3-oxosuccinate + L-glutamate ⇌ 2-oxoglutarate + L-leucine | cytosol | 2.6.1.42 | - | -
Acetolactate synthase catalytic subunit, mitochondrial | 2-oxobutanoate + pyruvate → acetohydroxybutyrate + CO2 | mitochondria | 2.2.1.6 | - | -
Ketol-acid reductoisomerase, mitochondrial | acetohydroxybutyrate + NADPH → (R)-2,3-dihydroxy-3-methylbutanoate + NADP(+) | mitochondria | 1.1.1.86 | - | -
Dihydroxy-acid dehydratase, mitochondrial | (R)-2,3-dihydroxy-3-methylbutanoate → 3-methyl-2-oxobutanoate | mitochondria | 4.2.1.9 | - | -
2-isopropylmalate synthase | 3-methyl-2-oxobutanoate + acetyl-CoA → 2-isopropylmalate + CoA | mitochondria | 2.3.3.13 | - | -
Acetolactate synthase catalytic subunit, mitochondrial | 2 pyruvate → 2-acetolactate + CO2 | mitochondria | 2.2.1.6 | - | -
Ketol-acid reductoisomerase, mitochondrial | 2-acetolactate + NADPH → (R)-3-hydroxy-3-methyl-2-oxobutanoate + NADP(+) | mitochondria | 1.1.1.86 | - | -
Dihydroxy-acid dehydratase, mitochondrial | (R)-3-hydroxy-3-methyl-2-oxobutanoate → 3-methyl-2-oxobutanoate | mitochondria | 4.2.1.9 | - | -
3-isopropylmalate dehydratase | 3-isopropylmalate ⇌ 2-isopropylmalate | cytosol | 4.2.1.33 | - | -
3-isopropylmalate dehydratase | 2-isopropylmaleate ⇌ 2-isopropylmalate | cytosol | 4.2.1.33 | - | -
3-isopropylmalate dehydrogenase | 2-isopropylmalate + NAD(+) → (2S)-2-isopropyl-3-oxosuccinate + CO2 + NADH | cytosol | 1.1.1.85 | - | -